Fatty Acid Degradation in Ehrlichia chaffeensis str. West Paces
Subsystem of 1249650.3 (emmamglass/ProbioticsAndWomensHealth), a genome-scale metabolic model of Ehrlichia chaffeensis str. West Paces. It holds 3 reactions and 3 genes.
The model file names no subsystems; reactions are grouped by the subsystem or pathway that their identifiers have in BiGG, VMH, KEGG or MetaCyc, so a group may be only a fragment of its pathway.
The model names genes by KEGG entries, such as myt:MYE_00095. These are probably homologs, not this organism's own genes.

- 1-Alcohol + NAD <-> RCHO + NADH + H+ in the cytosol. primary_alcohol:NAD+ oxidoreductase (EC 1.1.1.1, 1.1.1.71), encoded by myt:MYE_00095.
- Crotonyl-CoA + H2O <-> (S)-3-Hydroxybutyryl-CoA in the cytosol. Probable Enoyl-Coa Hydratase/Isomerase (EC 4.2.1.-, 4.2.1.17, 4.2.1.55), encoded by dex:HWD60_13890.
- NAD + (S)-3-Hydroxybutyryl-CoA <-> Acetoacetyl-CoA + NADH + H+ in the cytosol. Long-Chain-3-Hydroxyacyl-Coa Dehydrogenase (EC 1.1.1.211, 1.1.1.35), encoded by ech:ECH_0585.